Common Pathway For Synthesis of Aromatic Compounds (DAHP synthase to chorismate) in Bacillus anthracis str. 'Ames Ancestor'
Subsystem of Bacillus anthracis str. 'Ames Ancestor' SEED model (ModelSEED/ProjectNotebooks), a genome-scale metabolic model of Bacillus anthracis str. 'Ames Ancestor'. It holds 7 reactions and 8 genes.

reaction | equation | compartment | EC | gene rule | PMID
Phosphoenolpyruvate:D-erythrose-4-phosphate | H2O + Phosphoenolpyruvate + D-Erythrose4-phosphate → Phosphate + H+ + DAHP | cytosol | 2.5.1.54 | peg.3027 | -
2-Dehydro-3-deoxy-D-arabino-heptonate 7-phosphate phosphate-lyase | DAHP → Phosphate + H+ + 5-Dehydroquinate | cytosol | 4.2.3.4 | peg.1724 | -
3-Dehydroquinate hydro-lyase | 5-Dehydroquinate → H2O + 3-Dehydroshikimate | cytosol | 4.2.1.10 | peg.4385 | -
Shikimate:NADP+ 5-oxidoreductase | NADP + Shikimate ⇌ NADPH + H+ + 3-Dehydroshikimate | cytosol | 1.1.1.25 | peg.4517 | -
ATP:shikimate 3-phosphotransferase | ATP + Shikimate ⇌ ADP + 3-phosphoshikimate | cytosol | 2.7.1.71 | peg.4418 | -
Phosphoenolpyruvate:3-phosphoshikimate | Phosphoenolpyruvate + 3-phosphoshikimate ⇌ Phosphate + H+ + 5-O--1-Carboxyvinyl-3-phosphoshikimate | cytosol | 2.5.1.19 | peg.3022 | -
5-O-(1-Carboxyvinyl)-3-phosphoshikimate phosphate-lyase | 5-O--1-Carboxyvinyl-3-phosphoshikimate → Phosphate + H+ + Chorismate | cytosol | 4.2.3.5 | (peg.1723) or (peg.3025) | -

Genes: peg.3022, peg.1724, peg.3027, peg.4418, peg.4517, peg.4385, peg.1723, peg.3025